Hyphomicrobium-nitrativorans (paromita98/RECONSTRUCTION-OF-GENOME-SCALE-METABOLIC-MODEL): pinoresinol degradation
Organism: Hyphomicrobium nitrativorans
5 reactions and 3 genes.

- H+ + NADH + Maleylacetate => NAD + 3-Oxoadipate in the cytosol. 3-oxoadipate:NAD+ oxidoreductase (EC 1.3.1.32), encoded by NC_022997_1_1481145_1479736 or NC_022997_1_2173845_2172439 or NC_022997_1_2652127_2653641. KEGG R02988; MetaNetX MNXR107871.
- H+ + NADPH + Maleylacetate => NADP + 3-Oxoadipate in the cytosol. 3-oxoadipate:NADP+ oxidoreductase (EC 1.3.1.32), encoded by NC_022997_1_1481145_1479736 or NC_022997_1_2173845_2172439 or NC_022997_1_2652127_2653641. KEGG R02989; MetaNetX MNXR107872.
- H2O + NAD + Vanillin => 2 H+ + NADH + Vanillate in the cytosol. vanillin:NAD oxidoreductase (EC 1.2.1.67), no gene assigned. KEGG R05699; MetaNetX MNXR105208.
- H2O + NAD + Protocatechualdehyde <=> H+ + NADH + Protocatechuate in the cytosol. Vanillin: NAD oxidoreductase (34dhbald) (EC 1.2.1.67), no gene assigned.
- H+ + NADH + 5-Methylmaleylacetate => NAD + 2-Methyl-3-oxoadipate in the cytosol. maleylacetate reductase (EC 1.3.1.32), encoded by NC_022997_1_1481145_1479736 or NC_022997_1_2173845_2172439 or NC_022997_1_2652127_2653641.

Genes: NC_022997_1_1481145_1479736, NC_022997_1_2173845_2172439, NC_022997_1_2652127_2653641